# Triacylglycerol Degradation TG(18:3(9Z,12Z,15Z)/20:1(13Z)/20:0) (SMP0013444, PW014308)

Organism: Arabidopsis thaliana
Category: Metabolic

## Steps
1. Water + TG(18:3(9Z,12Z,15Z)/20:1(13Z)/20:0) => DG(18:3(9Z,12Z,15Z)/20:1(13Z)/0:0) + Arachidic acid + Hydrogen Ion; enzyme: triacylglycerol lipase (SDP1); EC 3.1.1.3
2. DG(18:3(9Z,12Z,15Z)/20:1(13Z)/0:0) + Water => Alpha-Linolenic acid + Hydrogen Ion + MG(0:0/20:1(13Z)/0:0); enzyme: diglyceride lipase (?); EC 3.1.1.34/3.1.1.79
3. MG(0:0/20:1(13Z)/0:0) => MG(20:1(13Z)/0:0/0:0); spontaneous
4. Water + MG(20:1(13Z)/0:0/0:0) => Glycerol + Paullinic acid + Hydrogen Ion; enzyme: acylhydrolase (DSEL); EC 3.1.1.23
5. Glycerol + Adenosine triphosphate <=> Adenosine diphosphate + Hydrogen Ion + Glycerol 3-phosphate; enzyme: glycerol kinase (NHO1); EC 2.7.1.30
6. Transport: Glycerol 3-phosphate [Cytosol] => Glycerol 3-phosphate [Mitochondrial Inner Membrane]; transporter: glycerol 3-phosphate transporter (?)
7. Glycerol 3-phosphate + an electron-transfer quinone => Glycerone phosphate + electron-transfer quinol; enzyme: glycerol-3-phosphate dehydrogenase (SDP6); EC 1.1.5.3

## Linked pathways
diacylglycerol and triacylglycerol biosynthesis via TG(18:3(9Z,12Z,15Z)/20:1(13Z)/20:0)

## Proteins
glycerol kinase (NHO1, Q9M8L4); acylhydrolase (DSEL, O49523); glycerol 3-phosphate transporter (?, Z0Z000); glycerol-3-phosphate dehydrogenase (SDP6, Q9SS48); diglyceride lipase (?, Z0Z000); triacylglycerol lipase (SDP1, Q9LZA6)

## Metabolites
Adenosine diphosphate; Adenosine triphosphate; Alpha-Linolenic acid; Arachidic acid; DG(18:3(9Z,12Z,15Z)/20:1(13Z)/0:0); Glycerol; Glycerol 3-phosphate; Glycerone phosphate; Hydrogen Ion; MG(0:0/20:1(13Z)/0:0); MG(20:1(13Z)/0:0/0:0); Paullinic acid; TG(18:3(9Z,12Z,15Z)/20:1(13Z)/20:0); Water; an electron-transfer quinone; electron-transfer quinol

## Description
In higher plants, the primary seed storage reserve is triacylglycerol rather than carbohydrates. Thus, triacylglycerol degradation is an important pathway from which plants obtain energy for growth. First, triacylglycerol lipase, an enzyme localized to the oil body (storage vacuole) membrane, catalyzes the conversion of a triglyceride into a 1,2-diglyceride. Second, the predicted enzyme diglyceride lipase (coloured orange in the image) is theorized to catalyze the conversion of a 1,2-diglyceride iinto a 2-acylglycerol. Third, a 2-acylglycerol is spontaneously converted into a 1-monoglyceride. Fourth, acylhydrolase catalyzes the conversion of a 1-monoglyceride into glycerol. Fifth, glycerol kinase catalyzes the conversion of glycerol into glycerol 3-phosphate. Sixth, glycerol-3-phosphate dehydrogenase (coloured dark green in the image), localized to the mitochondrial inner membrane, catalyzes the conversion of glycerol 3-phosphate into glycerone phosphate.

## References
PMID 22303259, PMID 21477884, PMID 14756771, PMID 12586344